Pathway: Microbial metabolism in diverse environments - Fervidicoccus fontis
KEGG pathway ffo01120
Organism: Fervidicoccus fontis (Prokaryotes > Archaea > Thermoproteota > Fervidicoccus)
Derived from the reference map by orthology, which does not show that the pathway is active here.
Class: Pathway map

[Pentose phosphate pathway, archaea, fructose-6P => ribose-5P (module M00580, complete in this genome)]
1) D-Fructose 6-phosphate <=> D-arabino-Hex-3-ulose 6-phosphate. D-arabino-Hex-3-ulose 6-phosphate <=> D-Fructose 6-phosphate (R05339, EC 5.3.1.27). Catalysed by 6-phospho-3-hexuloisomerase: FFONT_0850.
2) D-arabino-Hex-3-ulose 6-phosphate <=> D-Ribulose 5-phosphate. D-Ribulose 5-phosphate + Formaldehyde <=> D-arabino-Hex-3-ulose 6-phosphate (R05338, EC 4.1.2.43). Catalysed by 3-hexulose-6-phosphate synthase: FFONT_0403.
3) D-Ribulose 5-phosphate <=> D-Ribose 5-phosphate. D-Ribose 5-phosphate <=> D-Ribulose 5-phosphate (R01056, EC 5.3.1.6). Catalysed by ribose 5-phosphate isomerase A: FFONT_0862.

[Further reactions]
- Acetoacetyl-CoA <=> Acetyl-CoA. 2 Acetyl-CoA <=> CoA + Acetoacetyl-CoA (R00238, EC 2.3.1.9). Catalysed by acetyl-CoA C-acetyltransferase: FFONT_0320, FFONT_0606.
- Acetyl-CoA <=> Pyruvate. 2 Reduced ferredoxin + Acetyl-CoA + CO2 + 2 H+ <=> 2 Oxidized ferredoxin + Pyruvate + CoA (R01196, EC 1.2.7.1, 1.2.7.11). Catalysed by pyruvate ferredoxin oxidoreductase alpha subunit: FFONT_0327, FFONT_0933, FFONT_1205; pyruvate ferredoxin oxidoreductase beta subunit: FFONT_0326, FFONT_0934, FFONT_1204; pyruvate ferredoxin oxidoreductase delta subunit: FFONT_0328, FFONT_1206; pyruvate ferredoxin oxidoreductase gamma subunit: FFONT_0329, FFONT_1207; 2-oxoglutarate/2-oxoacid ferredoxin oxidoreductase subunit alpha: FFONT_0552; 2-oxoglutarate/2-oxoacid ferredoxin oxidoreductase subunit beta: FFONT_0551.
- Pyruvate <=> Phosphoenolpyruvate. ATP + Pyruvate + Orthophosphate <=> AMP + Phosphoenolpyruvate + Diphosphate (R00206, EC 2.7.9.1). Catalysed by pyruvate, orthophosphate dikinase: FFONT_0343.
- Pyruvate <=> Oxaloacetate. ATP + Pyruvate + HCO3- <=> ADP + Orthophosphate + Oxaloacetate (R00344, EC 6.4.1.1). Catalysed by pyruvate carboxylase subunit B: FFONT_0595.
- Succinate <=> Succinyl-CoA. ATP + Succinate + CoA <=> ADP + Orthophosphate + Succinyl-CoA (R00405, EC 6.2.1.5). Catalysed by succinyl-CoA synthetase alpha subunit: FFONT_0364; succinyl-CoA synthetase beta subunit: FFONT_0365.
- Succinyl-CoA <=> 2-Oxoglutarate. 2 Reduced ferredoxin + Succinyl-CoA + CO2 + 2 H+ <=> 2 Oxidized ferredoxin + 2-Oxoglutarate + CoA (R01197, EC 1.2.7.11, 1.2.7.3). Catalysed by 2-oxoglutarate/2-oxoacid ferredoxin oxidoreductase subunit alpha: FFONT_0552; 2-oxoglutarate/2-oxoacid ferredoxin oxidoreductase subunit beta: FFONT_0551.
- 2-Oxoglutarate <=> L-Glutamate. L-Glutamate + NADP+ + H2O <=> 2-Oxoglutarate + Ammonia + NADPH + H+ (R00248, EC 1.4.1.13, 1.4.1.3). Catalysed by glutamate dehydrogenase (NAD(P)+): FFONT_0727; glutamate synthase (NADPH) small chain: FFONT_0111.
- 3-Phospho-D-glycerate <=> 3-Phospho-D-glyceroyl phosphate. ATP + 3-Phospho-D-glycerate <=> ADP + 3-Phospho-D-glyceroyl phosphate (R01512, EC 2.7.2.3). Catalysed by phosphoglycerate kinase: FFONT_0408.
- 3-Phospho-D-glyceroyl phosphate <=> D-Glyceraldehyde 3-phosphate. D-Glyceraldehyde 3-phosphate + Orthophosphate + NAD+ <=> 3-Phospho-D-glyceroyl phosphate + NADH + H+ (R01061, EC 1.2.1.59). Catalysed by glyceraldehyde-3-phosphate dehydrogenase (NAD(P)+) (phosphorylating): FFONT_0242.
- 3-Phospho-D-glyceroyl phosphate <=> D-Glyceraldehyde 3-phosphate. D-Glyceraldehyde 3-phosphate + Orthophosphate + NADP+ <=> 3-Phospho-D-glyceroyl phosphate + NADPH + H+ (R01063, EC 1.2.1.59). Catalysed by glyceraldehyde-3-phosphate dehydrogenase (NAD(P)+) (phosphorylating): FFONT_0242.
- D-Glyceraldehyde 3-phosphate <=> Glycerone phosphate (R01015, EC 5.3.1.1). Catalysed by triosephosphate isomerase (TIM): FFONT_0900.
- D-Glyceraldehyde 3-phosphate + Glycerone phosphate <=> D-Fructose 1,6-bisphosphate. D-Fructose 1,6-bisphosphate <=> Glycerone phosphate + D-Glyceraldehyde 3-phosphate (R01068, EC 4.1.2.13). Catalysed by fructose 1,6-bisphosphate aldolase/phosphatase: FFONT_0961.
- D-Fructose 1,6-bisphosphate <=> D-Fructose 6-phosphate. D-Fructose 1,6-bisphosphate + H2O <=> D-Fructose 6-phosphate + Orthophosphate (R00762, EC 3.1.3.11). Catalysed by fructose 1,6-bisphosphate aldolase/phosphatase: FFONT_0961.
- 5-Aminopentanoate <=> 5-Oxopentanoate. 5-Aminopentanoate + 2-Oxoglutarate <=> 5-Oxopentanoate + L-Glutamate (R02274, EC 2.6.1.48). Catalysed by 4-aminobutyrate aminotransferase / (S)-3-amino-2-methylpropionate transaminase / 5-aminovalerate transaminase: FFONT_0177, FFONT_1107.
- Glycine <=> L-Serine. 5,10-Methylenetetrahydrofolate + Glycine + H2O <=> Tetrahydrofolate + L-Serine (R00945, EC 2.1.2.1). Catalysed by glycine hydroxymethyltransferase: FFONT_1141.
- Hydroxypyruvate <=> D-Glycerate. D-Glycerate + NAD+ <=> Hydroxypyruvate + NADH + H+ (R01388, EC 1.1.1.26). Catalysed by glyoxylate reductase: FFONT_0852.
- D-Glycerate <=> 2-Phospho-D-glycerate. D-Glycerate + ATP <=> 2-Phospho-D-glycerate + ADP (R08572, EC 2.7.1.165). Catalysed by glycerate 2-kinase: FFONT_0974.
- 2-Phospho-D-glycerate <=> Phosphoenolpyruvate. 2-Phospho-D-glycerate <=> Phosphoenolpyruvate + H2O (R00658, EC 4.2.1.11). Catalysed by enolase 1/2/3: FFONT_0133.
- D-Fructose 6-phosphate <=> alpha-D-Glucose 6-phosphate. alpha-D-Glucose 6-phosphate <=> D-Fructose 6-phosphate (R13199, EC 5.3.1.9). Catalysed by glucose/mannose-6-phosphate isomerase: FFONT_0489.
- alpha-D-Glucose 6-phosphate <=> beta-D-Glucose 6-phosphate (R02739, EC 5.3.1.9). Catalysed by glucose/mannose-6-phosphate isomerase: FFONT_0489.
- Coenzyme M 7-mercaptoheptanoylthreonine-phosphate heterodisulfide <=> Coenzyme B + Coenzyme M. Coenzyme B + Coenzyme M + 2 Reduced ferredoxin + 2 CO2 + 2 H+ <=> Coenzyme M 7-mercaptoheptanoylthreonine-phosphate heterodisulfide + 2 Oxidized ferredoxin + 2 Formate (R11944, EC 1.8.98.6). Catalysed by formate dehydrogenase (coenzyme F420) alpha subunit: FFONT_1292.
- D-Glyceraldehyde <=> D-Glycerate. D-Glyceraldehyde + H2O + Oxidized ferredoxin <=> D-Glycerate + H+ + Reduced ferredoxin (R08571, EC 1.2.7.5). Catalysed by aldehyde:ferredoxin oxidoreductase: FFONT_0196, FFONT_0226, FFONT_0604, FFONT_0909.
- Oxaloacetate <=> Phosphoenolpyruvate. ATP + Oxaloacetate <=> ADP + Phosphoenolpyruvate + CO2 (R00341, EC 4.1.1.49). Catalysed by phosphoenolpyruvate carboxykinase (ATP): FFONT_0613.
- Acetate <=> Acetyl-CoA. ATP + Acetate + CoA <=> ADP + Acetyl-CoA + Orthophosphate (R00229, EC 6.2.1.13). Catalysed by acetate---CoA ligase (ADP-forming) subunit alpha: FFONT_0423, FFONT_0734, FFONT_1024; acetate---CoA ligase (ADP-forming) subunit beta: FFONT_1213.
- Glycolate <=> Glyoxylate. Glycolate + Oxygen <=> Glyoxylate + Hydrogen peroxide (R00475, EC 1.1.3.15). Catalysed by glycolate dehydrogenase FAD-linked subunit: FFONT_0422.
- Glycolate <=> Glyoxylate. Glycolate + Acceptor <=> Glyoxylate + Reduced acceptor (R00476, EC 1.1.99.14). Catalysed by glycolate dehydrogenase FAD-linked subunit: FFONT_0422.
- Glycolate <=> Glyoxylate. Glycolate + NAD+ <=> Glyoxylate + NADH + H+ (R00717, EC 1.1.1.26). Catalysed by glyoxylate reductase: FFONT_0852.
- Pyruvate <=> Phosphoenolpyruvate. ATP + Pyruvate <=> ADP + Phosphoenolpyruvate (R00200, EC 2.7.1.40). Catalysed by pyruvate kinase: FFONT_0340.
- Pyruvate <=> Acetyl-CoA. Pyruvate + CoA + NAD+ <=> Acetyl-CoA + CO2 + NADH + H+ (R00209, EC 1.2.1.104). Catalysed by dihydrolipoyl dehydrogenase: FFONT_0888.
- L-Glutamate <=> L-Glutamine. 2 L-Glutamate + NADP+ <=> L-Glutamine + 2-Oxoglutarate + NADPH + H+ (R00114, EC 1.4.1.13). Catalysed by glutamate synthase (NADPH) small chain: FFONT_0111.
- L-Glutamate <=> 2-Oxoglutarate. L-Glutamate + NAD+ + H2O <=> 2-Oxoglutarate + Ammonia + NADH + H+ (R00243, EC 1.4.1.3). Catalysed by glutamate dehydrogenase (NAD(P)+): FFONT_0727.
- 2-Oxoglutarate <=> Succinyl-CoA. 2-Oxoglutarate + CoA + NAD+ <=> Succinyl-CoA + CO2 + NADH + H+ (R08549, EC 1.2.1.105). Catalysed by dihydrolipoyl dehydrogenase: FFONT_0888.
- 4-Aminobutanoate <=> Succinate semialdehyde. 4-Aminobutanoate + 2-Oxoglutarate <=> Succinate semialdehyde + L-Glutamate (R01648, EC 2.6.1.19). Catalysed by 4-aminobutyrate aminotransferase: FFONT_0878, FFONT_0901; 4-aminobutyrate aminotransferase / (S)-3-amino-2-methylpropionate transaminase / 5-aminovalerate transaminase: FFONT_0177, FFONT_1107.
- L-Glutamate <=> L-Glutamyl-tRNA(Glu). tRNA(Glu) + L-Glutamate + ATP <=> L-Glutamyl-tRNA(Glu) + Diphosphate + AMP (R05578, EC 6.1.1.17). Catalysed by glutamyl-tRNA synthetase: FFONT_0452.
- D-Glyceraldehyde 3-phosphate <=> 3-Phospho-D-glycerate. D-Glyceraldehyde 3-phosphate + NADP+ + H2O <=> 3-Phospho-D-glycerate + NADPH + H+ (R01058, EC 1.2.1.90). Catalysed by glyceraldehyde-3-phosphate dehydrogenase [NAD(P)+]: FFONT_0138.
- D-Glyceraldehyde 3-phosphate <=> 3-Phospho-D-glycerate. D-Glyceraldehyde 3-phosphate + NAD+ + H2O <=> 3-Phospho-D-glycerate + NADH + H+ (R10860, EC 1.2.1.90). Catalysed by glyceraldehyde-3-phosphate dehydrogenase [NAD(P)+]: FFONT_0138.
- D-Ribose 5-phosphate <=> 5-Phospho-alpha-D-ribose 1-diphosphate. ATP + D-Ribose 5-phosphate <=> AMP + 5-Phospho-alpha-D-ribose 1-diphosphate (R01049, EC 2.7.6.1). Catalysed by ribose-phosphate pyrophosphokinase: FFONT_0991.
- L-Serine <=> 5,10-Methylenetetrahydromethanopterin. L-Serine + 5,6,7,8-Tetrahydromethanopterin <=> 5,10-Methylenetetrahydromethanopterin + Glycine + H2O (R09099, EC 2.1.2.1). Catalysed by glycine hydroxymethyltransferase: FFONT_1141.
- 2-Phospho-D-glycerate <=> 3-Phospho-D-glycerate (R01518, EC 5.4.2.12). Catalysed by 2,3-bisphosphoglycerate-independent phosphoglycerate mutase: FFONT_1131.
- alpha-D-Glucose 6-phosphate <=> beta-D-Fructose 6-phosphate (R02740, EC 5.3.1.9). Catalysed by glucose/mannose-6-phosphate isomerase: FFONT_0489.
- 4-Hydroxybenzoate <=> Phenol. 4-Hydroxybenzoate <=> Phenol + CO2 (R01238, EC 4.1.1.61). Catalysed by flavin prenyltransferase: FFONT_0746.
- Formate <=> CO2. Formate + NAD+ <=> H+ + CO2 + NADH (R00519, EC 1.17.1.9). Catalysed by formate dehydrogenase iron-sulfur subunit: FFONT_1291.
- Formate <=> CO2. Formate + Coenzyme F420 <=> CO2 + Reduced coenzyme F420 (R10797, EC 1.17.98.3). Catalysed by formate dehydrogenase (coenzyme F420) alpha subunit: FFONT_1292.
- Coenzyme F420 <=> Reduced coenzyme F420. Coenzyme F420 + Hydrogen <=> Reduced coenzyme F420 (R03025, EC 1.12.98.1). Catalysed by coenzyme F420 hydrogenase subunit beta: FFONT_0644.
- L-Aspartate 4-semialdehyde <=> (2S,4S)-4-Hydroxy-2,3,4,5-tetrahydrodipicolinate. L-Aspartate 4-semialdehyde + Pyruvate <=> (2S,4S)-4-Hydroxy-2,3,4,5-tetrahydrodipicolinate + H2O (R10147, EC 4.3.3.7). Catalysed by 4-hydroxy-tetrahydrodipicolinate synthase: FFONT_0225.
- Ammonia <=> L-Glutamine. ATP + L-Glutamate + Ammonia <=> ADP + Orthophosphate + L-Glutamine (R00253, EC 6.3.1.2). Catalysed by glutamine synthetase: FFONT_1228.
- Hydrogen sulfide <=> Polysulfide. n Hydrogen sulfide + n Quinone <=> Polysulfide + n Hydroquinone (R10152, EC 1.8.5.4). Catalysed by sulfide:quinone oxidoreductase: FFONT_0610.
- Carbamoyl phosphate <=> Ammonia + CO2. ATP + Ammonia + HCO3- <=> ADP + Carbamoyl phosphate + H2O (R00150, EC 2.7.2.2). Catalysed by carbamate kinase: FFONT_0890.
- O-Phospho-L-serine <=> L-Serine. O-Phospho-L-serine + H2O <=> L-Serine + Orthophosphate (R00582, EC 3.1.3.3). Catalysed by phosphoserine phosphatase: FFONT_0717.
- D-Fructose 1-phosphate <=> Glycerone phosphate. D-Fructose 1-phosphate <=> Glycerone phosphate + D-Glyceraldehyde (R02568, EC 4.1.2.13). Catalysed by fructose 1,6-bisphosphate aldolase/phosphatase: FFONT_0961.
- D-Glucose 1-phosphate <=> alpha-D-Glucose 6-phosphate (R00959, EC 5.4.2.2). Catalysed by phosphomannomutase / phosphoglucomutase: FFONT_0402.
- Benzoyl phosphate <=> Benzoate. Benzoyl phosphate + H2O <=> Benzoate + Orthophosphate (R01421, EC 3.6.1.7). Catalysed by acylphosphatase: FFONT_1173.
- O-Phospho-L-homoserine <=> L-Threonine. O-Phospho-L-homoserine + H2O <=> L-Threonine + Orthophosphate (R01466, EC 4.2.3.1). Catalysed by threonine synthase: FFONT_1169.
- N-Succinyl-LL-2,6-diaminoheptanedioate <=> LL-2,6-Diaminoheptanedioate. N-Succinyl-LL-2,6-diaminoheptanedioate + H2O <=> Succinate + LL-2,6-Diaminoheptanedioate (R02734, EC 3.5.1.18). Catalysed by succinyl-diaminopimelate desuccinylase: FFONT_0428.
- meso-2,6-Diaminoheptanedioate <=> L-Lysine. meso-2,6-Diaminoheptanedioate <=> L-Lysine + CO2 (R00451, EC 4.1.1.20). Catalysed by diaminopimelate decarboxylase: FFONT_1233.
- L-Fuculose 1-phosphate <=> (S)-Lactaldehyde + Glycerone phosphate. L-Fuculose 1-phosphate <=> Glycerone phosphate + (S)-Lactaldehyde (R02262, EC 4.1.2.17). Catalysed by L-fuculose-phosphate aldolase: FFONT_0548.
- 2,4-Diamino-6-nitrotoluene <=> 2,4-Diamino-6-hydroxylaminotoluene (R08034, EC 1.2.7.1). Catalysed by pyruvate ferredoxin oxidoreductase alpha subunit: FFONT_0327, FFONT_0933, FFONT_1205; pyruvate ferredoxin oxidoreductase beta subunit: FFONT_0326, FFONT_0934, FFONT_1204; pyruvate ferredoxin oxidoreductase delta subunit: FFONT_0328, FFONT_1206; pyruvate ferredoxin oxidoreductase gamma subunit: FFONT_0329, FFONT_1207.

[Modules complete in this genome]
- Pentose phosphate pathway, archaea, fructose-6P => ribose-5P (M00580)
